Glycine, serine and threonine metabolism in Pseudomonas aeruginosa
Subsystem of Pseudomonas_aeruginosa_T6313_SEED_model (liaochen1988/Source_code_for_Pseudomonas_Metabolomics_Paper), a genome-scale metabolic model of Pseudomonas aeruginosa. It holds 32 reactions and 60 genes.
The model file names no subsystems; reactions are grouped by the subsystem or pathway that their identifiers have in BiGG, VMH, KEGG or MetaCyc, so a group may be only a fragment of its pathway.

reaction | equation | compartment | EC | gene rule | PMID
ATP:L-aspartate 4-phosphotransferase | ATP + L-Aspartate <-> ADP + 4-Phospho-L-aspartate | cytosol_0 | 2.7.2.4 | fig|287.6629.peg.4823 | -
L-Aspartate-4-semialdehyde:NADP+ oxidoreductase (phosphorylating) | NADPH + H+ + 4-Phospho-L-aspartate -> NADP + Phosphate + L-Aspartate4-semialdehyde | cytosol_0 | 1.2.1.11 | fig|287.6629.peg.2023 or fig|287.6629.peg.2023 | -
L-Homoserine:NAD+ oxidoreductase | NAD + L-Homoserine <-> NADH + H+ + L-Aspartate4-semialdehyde | cytosol_0 | 1.1.1.3 | fig|287.6629.peg.1377 or fig|287.6629.peg.1377 | -
L-Homoserine:NADP+ oxidoreductase | NADP + L-Homoserine <-> NADPH + H+ + L-Aspartate4-semialdehyde | cytosol_0 | 1.1.1.3 | fig|287.6629.peg.1377 or fig|287.6629.peg.1377 | -
ATP:(R)-glycerate 3-phosphotransferase | ATP + Glycerate <-> ADP + H+ + 3-Phosphoglycerate | cytosol_0 | 2.7.1.31 | fig|287.6629.peg.4293 or (fig|287.6629.peg.2645 or fig|287.6629.peg.4677) or fig|287.6629.peg.6509 | -
3-Phospho-D-glycerate:NAD+ 2-oxidoreductase | NAD + 3-Phosphoglycerate <-> NADH + H+ + 3-Phosphonooxypyruvate | cytosol_0 | 1.1.1.95 | fig|287.6629.peg.4266 or fig|287.6629.peg.393 | -
3-Phosphoserine:2-oxoglutarate aminotransferase | 2-Oxoglutarate + phosphoserine <-> L-Glutamate + 3-Phosphonooxypyruvate | cytosol_0 | 2.6.1.52 | fig|287.6629.peg.1980 | -
D-Glycerate:NADP+ 2-oxidoreductase | NADP + Glycerate <-> NADPH + H+ + Hydroxypyruvate | cytosol_0 | 1.1.1.79, 1.1.1.81 | fig|287.6629.peg.1187 or fig|287.6629.peg.1187 | -
D Glycerate NAD 2 oxidoreductase | NAD + Glycerate <-> NADH + H+ + Hydroxypyruvate | cytosol_0 | 1.1.1.26, 1.1.1.29, 1.1.1.81 | fig|287.6629.peg.1187 or fig|287.6629.peg.1187 or fig|287.6629.peg.5553 or fig|287.6629.peg.1187 | -
ATP:L-homoserine O-phosphotransferase | ATP + L-Homoserine <-> ADP + H+ + O-Phospho-L-homoserine | cytosol_0 | 2.7.1.39 | fig|287.6629.peg.3933 or fig|287.6629.peg.6488 | -
O phospho L homoserine phosphate lyase adding waterL threonine forming | H2O + O-Phospho-L-homoserine -> Phosphate + L-Threonine | cytosol_0 | 4.2.3.1, 4.2.99.2 | fig|287.6629.peg.1378 | -
L threonine ammonia lyase 2 oxobutanoate forming | L-Threonine -> NH3 + 2-Oxobutyrate | cytosol_0 | 4.3.1.19 | fig|287.6629.peg.409 or fig|287.6629.peg.4235 | -
L threonine acetaldehyde lyase glycine forming | L-Threonine <-> Glycine + Acetaldehyde | cytosol_0 | 4.1.2.5 | fig|287.6629.peg.6400 or fig|287.6629.peg.4825 | -
5,10-Methylenetetrahydrofolate:glycine hydroxymethyltransferase | H2O + Glycine + 5-10-Methylenetetrahydrofolate <-> L-Serine + Tetrahydrofolate | cytosol_0 | 2.1.2.1 | (fig|287.6629.peg.2993 or fig|287.6629.peg.5525 or fig|287.6629.peg.6402) or fig|287.6629.peg.1568 | -
L-serine ammonia-lyase | L-Serine -> NH3 + Pyruvate | cytosol_0 | 4.2.1.13, 4.3.1.17, 4.3.1.19 | (fig|287.6629.peg.2994 or fig|287.6629.peg.6365) and (fig|287.6629.peg.6365 or fig|287.6629.peg.2994) | -
L serine hydro lyase adding hydrogen sulfide L cysteine forming | L-Serine + H+ + H2S <-> H2O + L-Cysteine | cytosol_0 | 4.2.1.22 | fig|287.6629.peg.480 | -
L serine hydro lyase adding 1 C indol 3 ylglycerol 3 phosphate L tryptophan and glyceraldehyde 3 phosphate forming | L-Serine + Indoleglycerol phosphate -> H2O + L-Tryptophan + Glyceraldehyde3-phosphate | cytosol_0 | 4.2.1.20 | (fig|287.6629.peg.42 and fig|287.6629.peg.41) or fig|287.6629.peg.6223 | -
S aminomethyldihydrolipoylprotein 6S tetrahydrofolate aminomethyltransferase ammonia forming | Tetrahydrofolate + S-Aminomethyldihydrolipoylprotein -> NH3 + 5-10-Methylenetetrahydrofolate + Dihydrolipolprotein | cytosol_0 | 2.1.2.10 | ((fig|287.6629.peg.2990 or fig|287.6629.peg.6192) and (fig|287.6629.peg.2995 or fig|287.6629.peg.6193)) or fig|287.6629.peg.4782 | -
dihydrolipoylprotein:NAD+ oxidoreductase | NAD + Dihydrolipolprotein <-> NADH + H+ + Lipoylprotein | cytosol_0 | 1.8.1.4 | fig|287.6629.peg.5786 or ((fig|287.6629.peg.6192 or fig|287.6629.peg.2990) and (fig|287.6629.peg.2992 or fig|287.6629.peg.2991 or fig|287.6629.peg.6191)) or (unknown gene and (fig|287.6629.peg.2990 or fig|287.6629.peg.6192) and unknown gene) | -
glycine lipoylprotein oxidoreductase decarboxylating and acceptor aminomethylating | Glycine + H+ + Lipoylprotein -> CO2 + S-Aminomethyldihydrolipoylprotein | cytosol_0 | 1.4.4.2 | fig|287.6629.peg.2992 or fig|287.6629.peg.2991 or fig|287.6629.peg.6191 | -
glycine oxygen oxidoreductase deaminating | H2O + O2 + Glycine -> NH3 + H2O2 + Glyoxalate | cytosol_0 | 1.4.3.19, 1.4.3.2, 1.4.3.3 | fig|287.6629.peg.5466 | -
L-Arginine:glycine amidinotransferase | Glycine + L-Arginine <-> Ornithine + Glycocyamine | cytosol_0 | 2.1.4.1 | fig|287.6629.peg.2561 | -
Succinyl-CoA:glycine C-succinyl-transferase(decarboxylating) | H+ + Succinyl-CoA + Glycine -> CO2 + 5-Aminolevulinate + CoA | cytosol_0 | 2.3.1.37 | unknown gene | -
O phospho L serine phosphohydrolase | H2O + phosphoserine -> Phosphate + L-Serine | cytosol_0 | 3.1.3.3 | fig|287.6629.peg.2634 or fig|287.6629.peg.6275 or fig|287.6629.peg.3933 or fig|287.6629.peg.4573 or fig|287.6629.peg.6541 or fig|287.6629.peg.1888 or fig|287.6629.peg.414 or fig|287.6629.peg.5920 | -
rxn12191 | NADP + Choline <-> NADPH + H+ + Betaine aldehyde | cytosol_0 | 1.1.1.-, 1.1.1.1 | fig|287.6629.peg.6164 or fig|287.6629.peg.4569 or fig|287.6629.peg.3458 or fig|287.6629.peg.3586 or fig|287.6629.peg.3170 or fig|287.6629.peg.6414 | -
p-cumic alcohol:NAD+ oxidoreductase | H2O + NAD + Betaine aldehyde -> NADH + 2 H+ + BET | cytosol_0 | 1.2.1.8 | fig|287.6629.peg.6358 | -
p-Cumic alcohol:NADP+ oxidoreductase | H2O + NADP + Betaine aldehyde -> NADPH + 2 H+ + BET | cytosol_0 | 1.2.1.8 | fig|287.6629.peg.6358 | -
choline dehydrogenase | NAD + Choline <-> NADH + H+ + Betaine aldehyde | cytosol_0 | 1.1.1.1 | fig|287.6629.peg.6357 or (fig|287.6629.peg.3170 or fig|287.6629.peg.6414 or fig|287.6629.peg.3586 or fig|287.6629.peg.4569 or fig|287.6629.peg.3458 or fig|287.6629.peg.6164) | -
L cystathionine cysteine lyase deaminating 2 oxobutanoate forming | H2O + Cystathionine -> NH3 + L-Cysteine + 2-Oxobutyrate | cytosol_0 | 4.4.1.1 | fig|287.6629.peg.481 | -
D-serine ammonia-lyase | D-Serine -> NH3 + Pyruvate | cytosol_0 | 4.3.1.18 | fig|287.6629.peg.1773 | -
Creatine amidinohydrolase | H2O + Creatine <-> Urea + Sarcosine | cytosol_0 | 3.5.3.3 | fig|287.6629.peg.4374 | -
Sarcosine:oxygen oxidoreductase (demethylating) | H2O + O2 + Sarcosine -> H2O2 + Glycine + Formaldehyde | cytosol_0 | 1.5.3.1 | fig|287.6629.peg.6405 and fig|287.6629.peg.6403 | -

Genes: fig|287.6629.peg.6358, fig|287.6629.peg.2994, fig|287.6629.peg.6365, fig|287.6629.peg.5786, fig|287.6629.peg.6192, fig|287.6629.peg.2990, fig|287.6629.peg.2992, fig|287.6629.peg.2991, fig|287.6629.peg.6191, fig|287.6629.peg.4823, fig|287.6629.peg.4293, fig|287.6629.peg.2645, fig|287.6629.peg.4677, fig|287.6629.peg.6509, fig|287.6629.peg.2993, fig|287.6629.peg.5525, fig|287.6629.peg.6402, fig|287.6629.peg.1568, fig|287.6629.peg.5466, fig|287.6629.peg.6405, fig|287.6629.peg.6403, fig|287.6629.peg.1377, fig|287.6629.peg.2023, fig|287.6629.peg.409, fig|287.6629.peg.4235, fig|287.6629.peg.1187, fig|287.6629.peg.3933, fig|287.6629.peg.6488, fig|287.6629.peg.2561, fig|287.6629.peg.2634, fig|287.6629.peg.6275, fig|287.6629.peg.4573, fig|287.6629.peg.6541, fig|287.6629.peg.1888, fig|287.6629.peg.414, fig|287.6629.peg.5920, fig|287.6629.peg.6164, fig|287.6629.peg.4569, fig|287.6629.peg.3458, fig|287.6629.peg.3586, fig|287.6629.peg.3170, fig|287.6629.peg.6414, fig|287.6629.peg.1378, fig|287.6629.peg.480, fig|287.6629.peg.4266, fig|287.6629.peg.393, fig|287.6629.peg.2995, fig|287.6629.peg.6193, fig|287.6629.peg.4782, fig|287.6629.peg.481, fig|287.6629.peg.1773, fig|287.6629.peg.6400, fig|287.6629.peg.4825, fig|287.6629.peg.4374, fig|287.6629.peg.5553, fig|287.6629.peg.6357, fig|287.6629.peg.42, fig|287.6629.peg.41, fig|287.6629.peg.6223, fig|287.6629.peg.1980